Lactobacillus ultunensis DSM 16047 (Tjmoutinho/Lactobacillus): Reactions with no subsystem (part 1 of 2)
Organism: Lactobacillus ultunensis DSM 16047
321 reactions and 195 genes.

- H2O + N-Acyl-L-aspartate <=> L-Aspartate + Carboxylic acid in the cytosol. N-Acyl-L-aspartate amidohydrolase (EC 3.5.1.15), encoded by 525365_._8_._peg_._613.
- H2O + gly-asp-L <=> Glycine + L-Aspartate in the cytosol. aminopeptidase (EC 3.4.13.18), encoded by 525365_._8_._peg_._1646 or 525365_._8_._peg_._537.
- H2O + Gly-Phe <=> Glycine + L-Phenylalanine in the cytosol. Gly-Phe aminopeptidase (EC 3.4.11.2), encoded by 525365_._8_._peg_._1646 or 525365_._8_._peg_._537.
- H2O + L-alanylglycine <=> Glycine + L-Alanine in the cytosol. aminopeptidase (EC 3.4.13.18), encoded by 525365_._8_._peg_._1646 or 525365_._8_._peg_._537.
- H2O + Gly-Tyr <=> Glycine + L-Tyrosine in the cytosol. Gly-Try aminopeptidase (EC 3.4.11.2), encoded by 525365_._8_._peg_._1646 or 525365_._8_._peg_._537.
- H2O + Gly-Gln <=> Glycine + L-Glutamine in the cytosol. aminopeptidase (EC 3.4.13.18), encoded by 525365_._8_._peg_._1646 or 525365_._8_._peg_._537.
- H2O + Gly-Cys <=> Glycine + L-Cysteine in the cytosol. Gly-Cys aminopeptidase (EC 3.4.11.2), encoded by 525365_._8_._peg_._1646 or 525365_._8_._peg_._537.
- H2O + gly-glu-L <=> L-Glutamate + Glycine in the cytosol. methionyl aminopeptidase, encoded by 525365_._8_._peg_._1646 or 525365_._8_._peg_._537.
- ATP + L-Glutamate + 10-Formyltetrahydrofolate => ADP + Phosphate + H+ + 10-Formyl-THF-L-glutamate in the cytosol. 10-Formyltetrahydrofolate:L-glutamate ligase (ADP-forming) (EC 6.3.2.12, 6.3.2.17), encoded by 525365_._8_._peg_._359 and 525365_._8_._peg_._359.
- H2O + ala-L-glu-L <=> L-Glutamate + L-Alanine in the cytosol. methionyl aminopeptidase, encoded by 525365_._8_._peg_._1646 or 525365_._8_._peg_._537.
- 2-Oxoglutarate + 4-Hydroxy-L-glutamate <=> L-Glutamate + 4-Hydroxy-2-oxoglutarate in the cytosol. 4-Hydroxy-L-glutamate:2-oxoglutarate aminotransferase (EC 2.6.1.23), encoded by 525365_._8_._peg_._862.
- ATP + L-Glutamate + H+ <=> ADP + L-Glutamyl 1-phosphate in the cytosol. ATP:L-glutamate 1-phosphotransferase (EC 2.7.2.13), encoded by 525365_._8_._peg_._1719.
- 41.2914 ATP + 0.00793966 NAD + 0.00793966 NADP + 0.00793966 CoA + 0.00793966 FAD + 0.00793966 Pyridoxal phosphate + 0.00793966 S-Adenosyl-L-methionine + 0.261005 L-Glutamate + 0.00793966 Heme + 0.00793966 Mn2+ + 0.409331 Glycine + 0.00793966 Zn2+ + 0.267561 L-Alanine + 0.0424026 GTP + 0.323695 L-Lysine + 0.148326 L-Aspartate + 0.00793966 GSH + 0.00793966 Sulfate + 0.193398 L-Arginine + 0.0261242 CTP + 0.261005 L-Glutamine + 0.216753 L-Serine + 0.00793966 TPP + 0.00793966 Cu2+ + 0.113498 L-Methionine + 0.0282247 UTP + 0.00793966 Ca2+ + 0.0544956 L-Tryptophan + 0.176189 L-Phenylalanine + 41.257 H+ + 0.11104 L-Tyrosine + 0.056954 L-Cysteine + 0.00793966 Tetrahydrofolate + 0.00793966 Cl- + 0.34746 L-Leucine + 0.0172149 dATP + 0.00793966 Putrescine + 0.0819482 L-Histidine + 0.161028 L-Proline + 0.148326 L-Asparagine + 0.00793966 Co2+ + 0.307716 L-Valine + 0.186842 L-Threonine + 0.00793966 Calomide + 0.00793966 10-Formyltetrahydrofolate + 0.00793966 K+ + 0.00793966 Riboflavin + 0.00966239 dGTP + 0.00793966 Mg + 0.00793966 Spermidine + 0.270429 L-Isoleucine + 0.00793966 5-Methyltetrahydrofolate + 0.00966239 dCTP + 0.0172149 TTP + 0.00793966 Siroheme + 0.00180606 Bactoprenyl diphosphate + 0.00793966 Fe2+ + 0.00793966 fe3 + 0.00180606 tcam + 0.00793966 ACP + 0.00793966 2-Demethylmenaquinone 8 + 0.00793966 Menaquinone 8 + 0.00858713 phosphatidylethanolamine dioctadecanoyl + 0.00858713 Phosphatidylglycerol dioctadecanoyl + 0.00793966 Ubiquinone-8 + 0.00180606 Peptidoglycan polymer (n subunits) + 0.00180606 glycerol teichoic acid (n=45), linked, unsubstituted + 0.00180606 glycerol teichoic acid (n=45), linked, D-ala substituted + 0.00180606 glycerol teichoic acid (n=45), linked, glucose substituted + 0.00858713 Diisoheptadecanoylphosphatidylethanolamine + 0.00858713 Dianteisoheptadecanoylphosphatidylethanolamine + 0.00858713 Diisoheptadecanoylphosphatidylglycerol + 0.00858713 Dianteisoheptadecanoylphosphatidylglycerol + 0.00180606 Stearoyllipoteichoic acid (n=24), linked, unsubstituted + 0.00180606 Isoheptadecanoyllipoteichoic acid (n=24), linked, unsubstituted + 0.00180606 Anteisoheptadecanoyllipoteichoic acid (n=24), linked, unsubstituted + 0.00180606 Stearoyllipoteichoic acid (n=24), linked, glucose substituted + 0.00180606 Isoheptadecanoyllipoteichoic acid (n=24), linked, glucose substituted + 0.00180606 Anteisoheptadecanoyllipoteichoic acid (n=24), linked, glucose substituted + 0.00180606 Stearoyllipoteichoic acid (n=24), linked, N-acetyl-D-glucosamine + 0.00180606 Isoheptadecanoyllipoteichoic acid (n=24), linked, N-acetyl-D-glucosamine + 0.00180606 Anteisoheptadecanoyllipoteichoic acid (n=24), linked, N-acetyl-D-glucosamine + 0.00180606 Stearoyllipoteichoic acid (n=24), linked, D-alanine substituted + 0.00180606 Isoheptadecanoyllipoteichoic acid (n=24), linked, D-alanine substituted + 0.00180606 Anteisoheptadecanoyllipoteichoic acid (n=24), linked, D-alanine substituted + 0.00858713 Stearoylcardiolipin (B. subtilis) + 0.00858713 Isoheptadecanoylcardiolipin (B. subtilis) + 0.00858713 Anteisoheptadecanoylcardiolipin (B. subtilis) + Protein biosynthesis + DNA replication + RNA transcription => 45.354 H2O + 41.257 ADP + 41.2491 Phosphate + 0.184901 PPi + 0.00793966 Dimethylbenzimidazole + 0.00793966 Cobinamide + Biomass + 0.00793966 apo-ACP + 0.00722423 Peptidoglycan polymer (n-1 subunits) in the cytosol. GramPositiveBiomass auto biomass, no gene assigned.
- Undecaprenyl-diphospho-N-acetylmuramoyl--N-acetylglucosamine-L-ala-D-glu-meso-2-6-diaminopimeloyl-D-ala-D-ala + Peptidoglycan polymer (n-1 subunits) <=> Bactoprenyl diphosphate + Peptidoglycan polymer (n subunits) in the cytosol. Peptidoglycan subunit synthesis, encoded by 525365_._8_._peg_._1483 or 525365_._8_._peg_._3.
- Prenol-45n teichoic acid + Peptidoglycan polymer (n-1 subunits) => H+ + Undecaprenylphosphate + glycerol teichoic acid (n=45), linked, unsubstituted in the cytosol. Teichoic acid (unsubstituted) export (EC 3.6.3.40), no gene assigned.
- Prenol-45n teichoic acid-alanine substituted + Peptidoglycan polymer (n-1 subunits) => H+ + Undecaprenylphosphate + glycerol teichoic acid (n=45), linked, D-ala substituted in the cytosol. Teichoic acid (D-alanine substituted) export (EC 3.6.3.40), no gene assigned.
- Prenol-45n teichoic acid-glucose substituted + Peptidoglycan polymer (n-1 subunits) => H+ + Undecaprenylphosphate + glycerol teichoic acid (n=45), linked, glucose substituted in the cytosol. Teichoic acid (glucose substituted) export (EC 3.6.3.40), no gene assigned.
- H2O + ala-L-Thr-L <=> L-Alanine + L-Threonine in the cytosol. methionyl aminopeptidase, encoded by 525365_._8_._peg_._1646 or 525365_._8_._peg_._537.
- H2O + Ala-Gln <=> L-Alanine + L-Glutamine in the cytosol. aminopeptidase (EC 3.4.13.18), encoded by 525365_._8_._peg_._1646 or 525365_._8_._peg_._537.
- H2O + ala-L-asp-L <=> L-Alanine + L-Aspartate in the cytosol. aminopeptidase (EC 3.4.13.18), encoded by 525365_._8_._peg_._1646 or 525365_._8_._peg_._537.
- H2O + Ala-His <=> L-Alanine + L-Histidine in the cytosol. aminopeptidase (EC 3.4.13.18), encoded by 525365_._8_._peg_._1646 or 525365_._8_._peg_._537.
- H2O + H+ + met-L-ala-L <=> L-Alanine + L-Methionine in the cytosol. methionyl aminopeptidase, encoded by 525365_._8_._peg_._1646 or 525365_._8_._peg_._537.
- H2O + Gly-Met <=> Glycine + L-Methionine in the cytosol. aminopeptidase (EC 3.4.13.18), encoded by 525365_._8_._peg_._1646 or 525365_._8_._peg_._537.
- H2O + Gly-Leu <=> Glycine + L-Leucine in the cytosol. Gly-Leu aminopeptidase (EC 3.4.11.2), encoded by 525365_._8_._peg_._1646 or 525365_._8_._peg_._537.
- H2O + Glycodeoxycholate <=> Glycine + Deoxycholate in the cytosol. Glycodeoxycholate amidohydrolase (EC 3.5.1.24), encoded by 525365_._8_._peg_._828.
- H2O + gly-asn-L <=> Glycine + L-Asparagine in the cytosol. methionyl aminopeptidase, encoded by 525365_._8_._peg_._1646 or 525365_._8_._peg_._537.
- H2O + Taurodeoxycholate <=> Taurine + Deoxycholate in the cytosol. Taurodeoxycholate amidohydrolase (EC 3.5.1.24), encoded by 525365_._8_._peg_._828.
- ATP + L-Tyrosine + L-Cysteine + 1-deoxy-D-xylulose5-phosphate => H2O + CO2 + PPi + AMP + L-Alanine + 2 H+ + 4-Methyl-5--2-phosphoethyl-thiazole + 4-Hydroxy-benzylalcohol in the cytosol. thiazole phosphate synthesis, encoded by 525365_._8_._peg_._736.
- H2O + O-Acylcarnitine <=> Carboxylic acid + H+ + Carnitine in the cytosol. O-Acylcarnitine acylhydrolase (EC 3.1.1.28), encoded by 525365_._8_._peg_._1675.
- H2O + Amide <=> NH3 + Carboxylic acid in the cytosol. rxn07056 (EC 3.5.1.1, 3.5.1.12, 3.5.1.19), encoded by 525365_._8_._peg_._666.
- 24 CDPglycerol + Diglucosyl-1,2 diisohexadecanoylglycerol <=> 24 CMP + 24 H+ + Isohexadecanoyllipoteichoic acid (n=24), linked, unsubstituted in the cytosol. isohexadecanoyl-lipoteichoic acid synthesis (n=24), linked, unsubstituted (EC 2.7.8.12), encoded by 525365_._8_._peg_._824.
- 24 ATP + 24 D-Alanine + Isohexadecanoyllipoteichoic acid (n=24), linked, unsubstituted => 24 PPi + 24 AMP + 48 H+ + Isohexadecanoyllipoteichoic acid (n=24), linked, D-alanine substituted in the cytosol. isohexadecanoyl-lipoteichoic acid synthesis (n=24), unlinked, D-alanine substituted, encoded by 525365_._8_._peg_._965.
- 24 UDP-glucose + Isohexadecanoyllipoteichoic acid (n=24), linked, unsubstituted <=> 24 UDP + Isohexadecanoyllipoteichoic acid (n=24), linked, glucose substituted in the cytosol. isohexadecanoyl-lipoteichoic acid synthesis (n=24), linked, glucose substituted (EC 2.4.1.52), encoded by 525365_._8_._peg_._819.
- CoA + Myristoyl-ACP <=> Myristoyl-CoA + ACP in the cytosol. [Acyl-carrier-protein] acetyltransferase, encoded by 525365_._8_._peg_._111.
- CoA + H+ + Octodecanoyl-ACP <=> strcoa + ACP in the cytosol. stearyl-ACP:[acyl-carrier-protein] transferase (EC 2.3.1.3), encoded by 525365_._8_._peg_._111.
- CoA + 2 H+ + 13-methyl-tetra-decanoyl-ACP <=> fa3coa + ACP in the cytosol. 13-methyl-tetra-decanoyl-ACP:[acyl-carrier-protein] transferase (EC 2.3.1.0), encoded by 525365_._8_._peg_._111.
- 2-Methylbutyryl-CoA + ACP <=> CoA + H+ + 2-methylbutyryl-ACP in the cytosol. 2-methylbutanoyl-CoA:[acyl-carrier-protein] transferase (EC 2.3.1.0), encoded by 525365_._8_._peg_._111.
- Malonyl-acyl-carrierprotein- + 2-methylbutyryl-ACP => CO2 + ACP + 4-methyl-3-oxo-hexanoyl-ACP in the cytosol. 4-methyl-3-oxo-hexanoyl-ACP:malonyl-[acyl-carrier-protein] C-acyltransferase (decarboxylating) (EC 2.3.1.0), encoded by 525365_._8_._peg_._109 and 525365_._8_._peg_._113.
- Isobutyryl-CoA + ACP <=> CoA + H+ + isobutyryl-ACP in the cytosol. 2-methylpropionyl-CoA:[acyl-carrier-protein] transferase (EC 2.3.1.0), encoded by 525365_._8_._peg_._111.
- Malonyl-acyl-carrierprotein- + isobutyryl-ACP => CO2 + ACP + 4-methyl-3-oxo-pentanoyl-ACP in the cytosol. 2-methylpropionyl-ACP:malonyl-[acyl-carrier-protein] C-acyltransferase (decarboxylating) (EC 2.3.1.0), encoded by 525365_._8_._peg_._109 and 525365_._8_._peg_._113.
- CoA + 2 H+ + 14-methyl-hexa-decanoyl-ACP <=> fa12coa + ACP in the cytosol. 14-methyl-hexa-decanoyl-ACP:[acyl-carrier-protein] transferase (EC 2.3.1.0), encoded by 525365_._8_._peg_._111.
- Glycerol-3-phosphate + fa12coa => CoA + 1-anteisoheptadecanoyl-sn-glycerol 3-phosphate in the cytosol. anteisoheptadecanoyl-glycerol-3-phosphate O-acyltransferase (EC 2.3.1.15), no gene assigned.
- fa12coa + 1-anteisoheptadecanoyl-sn-glycerol 3-phosphate => CoA + H+ + 1,2-dianteisoheptadecanoyl-sn-glycerol 3-phosphate in the cytosol. anteisoheptadecanoyl-1-acylglycerol-3-phosphate O-acyltransferase (EC 2.3.1.51), no gene assigned.
- CTP + 1,2-dianteisoheptadecanoyl-sn-glycerol 3-phosphate <=> PPi + H+ + CDP-1,2-dianteisoheptadecanoylglycerol in the cytosol. anteisoheptadecanoyl-phosphatidate cytidylyltransferase (EC 2.7.7.41), encoded by 525365_._8_._peg_._434.
- Glycerol-3-phosphate + CDP-1,2-dianteisoheptadecanoylglycerol <=> CMP + Dianteisoheptadecanoylphosphatidylglycerophosphate in the cytosol. anteisoheptadecanoyl-CDPdiacylglycerol:sn-glycerol-3-phosphate 3-phosphatidyltransferase (EC 2.7.8.5), encoded by 525365_._8_._peg_._1686.
- H2O + Dianteisoheptadecanoylphosphatidylglycerophosphate => Phosphate + H+ + Dianteisoheptadecanoylphosphatidylglycerol in the cytosol. anteisoheptadecanoyl-Phosphatidylglycerophosphate phosphohydrolase (EC 3.1.3.27), no gene assigned.
- 2 Dianteisoheptadecanoylphosphatidylglycerol => Glycerol + Anteisoheptadecanoylcardiolipin (B. subtilis) in the cytosol. anteisoheptadecanoyl-cardiolipin synthase, no gene assigned.
- H2O + Glycerophosphoglycerol <=> H+ + Glycerol-3-phosphate + Glycerol in the cytosol. Glycerophosphodiester phosphodiesterase (Glycerophosphoglycerol) (EC 3.1.4.46), encoded by 525365_._8_._peg_._1378 or 525365_._8_._peg_._478 or 525365_._8_._peg_._763.
- Glycerol-3-phosphate + CDP-1,2-diisopentadecanoylglycerol <=> CMP + Diisopentadecanoylphosphatidylglycerophosphate in the cytosol. isopentadecanoyl-CDPdiacylglycerol:sn-glycerol-3-phosphate 3-phosphatidyltransferase (EC 2.7.8.5), encoded by 525365_._8_._peg_._1686.
- H2O + 2-dodecanoyl-sn-glycerol 3-phosphate <=> 2 H+ + Glycerol-3-phosphate + ddca in the cytosol. Lysophospholipase L2 (2-acylglycerophosphotidate, n-C12:0) (EC 3.1.1.5), encoded by 525365_._8_._peg_._149.
- H2O + 1-dodecanoyl-sn-glycerol 3-phosphate <=> H+ + Glycerol-3-phosphate + ddca in the cytosol. Lysophospholipase L1 (2-acylglycerophosphotidate, n-C12:0) (periplasm) (EC 3.1.1.5), encoded by 525365_._8_._peg_._149.
- H2O + 2-octadec-11-enoyl-sn-glycerol 3-phosphate <=> 2 H+ + Glycerol-3-phosphate + octadecenoate in the cytosol. Lysophospholipase L2 (2-acylglycerophosphotidate, n-C18:1) (EC 3.1.1.5), encoded by 525365_._8_._peg_._149.
- H2O + 1-octadec-11-enoyl-sn-glycerol 3-phosphate <=> 2 H+ + Glycerol-3-phosphate + octadecenoate in the cytosol. Lysophospholipase L1 (2-acylglycerophosphotidate, n-C18:1) (periplasm) (EC 3.1.1.5), encoded by 525365_._8_._peg_._149.
- Glycerol-3-phosphate + CDP-1,2-dianteisopentadecanoylglycerol <=> CMP + Dianteisopentadecanoylphosphatidylglycerophosphate in the cytosol. anteisopentadecanoyl-CDPdiacylglycerol:sn-glycerol-3-phosphate 3-phosphatidyltransferase (EC 2.7.8.5), encoded by 525365_._8_._peg_._1686.
- H2O + 1-hexadecanoyl-sn-glycerol 3-phosphate <=> 2 H+ + Glycerol-3-phosphate + Palmitate in the cytosol. Lysophospholipase L1 (2-acylglycerophosphotidate, n-C16:0) (periplasm) (EC 3.1.1.5), encoded by 525365_._8_._peg_._149.
- Glycerol-3-phosphate + CDP-1,2-dihexadecanoylglycerol <=> CMP + Phosphatidylglycerophosphate dihexadecanoyl in the cytosol. Phosphatidylglycerol synthase (n-C16:0) (EC 2.7.8.5), encoded by 525365_._8_._peg_._1686.
- Glycerol-3-phosphate + CDP-1,2-dioctadec-11-enoylglycerol <=> CMP + Phosphatidylglycerophosphate dioctadec-11-enoyl in the cytosol. Phosphatidylglycerol synthase (n-C18:1) (EC 2.7.8.5), encoded by 525365_._8_._peg_._1686.
- H2O + 2-octadecanoyl-sn-glycerol 3-phosphate <=> 2 H+ + Glycerol-3-phosphate + ocdca in the cytosol. Lysophospholipase L2 (2-acylglycerophosphotidate, n-C18:0) (EC 3.1.1.5), encoded by 525365_._8_._peg_._149.
- H2O + 1-octadecanoyl-sn-glycerol 3-phosphate <=> H+ + Glycerol-3-phosphate + ocdca in the cytosol. Lysophospholipase L1 (2-acylglycerophosphotidate, n-C18:0) (periplasm) (EC 3.1.1.5), encoded by 525365_._8_._peg_._149.
- Glycerol-3-phosphate + CDP-1,2-diisohexadecanoylglycerol <=> CMP + Diisohexadecanoylphosphatidylglycerophosphate in the cytosol. isohexadecanoyl-CDPdiacylglycerol:sn-glycerol-3-phosphate 3-phosphatidyltransferase (EC 2.7.8.5), encoded by 525365_._8_._peg_._1686.
- H2O + 2-hexadec-9-enoyl-sn-glycerol 3-phosphate <=> 2 H+ + Glycerol-3-phosphate + hexadecenoate in the cytosol. Lysophospholipase L2 (2-acylglycerophosphotidate, n-C16:1) (EC 3.1.1.5), encoded by 525365_._8_._peg_._149.
- Glycerol-3-phosphate + CDP-1,2-dioctadecanoylglycerol <=> CMP + Phosphatidylglycerophosphate dioctadecanoyl in the cytosol. Phosphatidylglycerol synthase (n-C18:0) (EC 2.7.8.5), encoded by 525365_._8_._peg_._1686.
- H2O + 2-hexadecanoyl-sn-glycerol 3-phosphate <=> 2 H+ + Glycerol-3-phosphate + Palmitate in the cytosol. Lysophospholipase L2 (2-acylglycerophosphotidate, n-C16:0) (EC 3.1.1.5), encoded by 525365_._8_._peg_._149.
- Glycerol-3-phosphate + CDP-1,2-ditetradec-7-enoylglycerol <=> CMP + Phosphatidylglycerophosphate ditetradec-7-enoyl in the cytosol. Phosphatidylglycerol synthase (n-C14:1) (EC 2.7.8.5), encoded by 525365_._8_._peg_._1686.
- H2O + 2-tetradecanoyl-sn-glycerol 3-phosphate <=> 2 H+ + Glycerol-3-phosphate + Myristic acid in the cytosol. Lysophospholipase L2 (2-acylglycerophosphotidate, n-C14:0) (EC 3.1.1.5), encoded by 525365_._8_._peg_._149.
- Glycerol-3-phosphate + CDP-1,2-ditetradecanoylglycerol <=> CMP + Phosphatidylglycerophosphate ditetradecanoyl in the cytosol. Phosphatidylglycerol synthase (n-C14:0) (EC 2.7.8.5), encoded by 525365_._8_._peg_._1686.
- Glycerol-3-phosphate + CDP-1,2-diisoheptadecanoylglycerol <=> CMP + Diisoheptadecanoylphosphatidylglycerophosphate in the cytosol. isoheptadecanoyl-CDPdiacylglycerol:sn-glycerol-3-phosphate 3-phosphatidyltransferase (EC 2.7.8.5), encoded by 525365_._8_._peg_._1686.
- H2O + Diisoheptadecanoylphosphatidylglycerophosphate => Phosphate + H+ + Diisoheptadecanoylphosphatidylglycerol in the cytosol. isoheptadecanoyl-Phosphatidylglycerophosphate phosphohydrolase (EC 3.1.3.27), no gene assigned.
- 2 Diisoheptadecanoylphosphatidylglycerol => Glycerol + Isoheptadecanoylcardiolipin (B. subtilis) in the cytosol. isoheptadecanoyl-cardiolipin synthase, no gene assigned.
- H2O + 1-hexadec-9-enoyl-sn-glycerol 3-phosphate <=> 2 H+ + Glycerol-3-phosphate + hexadecenoate in the cytosol. Lysophospholipase L1 (2-acylglycerophosphotidate, n-C16:1) (periplasm) (EC 3.1.1.5), encoded by 525365_._8_._peg_._149.
- Glycerol-3-phosphate + CDP-1,2-diisotetradecanoylglycerol <=> CMP + Diisotetradecanoylphosphatidylglycerophosphate in the cytosol. isotetradecanoyl-CDPdiacylglycerol:sn-glycerol-3-phosphate 3-phosphatidyltransferase (EC 2.7.8.5), encoded by 525365_._8_._peg_._1686.
- H2O + 1-tetradecanoyl-sn-glycerol 3-phosphate <=> H+ + Glycerol-3-phosphate + Myristic acid in the cytosol. Lysophospholipase L1 (2-acylglycerophosphotidate, n-C14:0) (periplasm) (EC 3.1.1.5), encoded by 525365_._8_._peg_._149.
- Glycerol-3-phosphate + CDP-1,2-didodecanoylglycerol <=> CMP + Phosphatidylglycerophosphate didodecanoyl in the cytosol. Phosphatidylglycerol synthase (n-C12:0) (EC 2.7.8.5), encoded by 525365_._8_._peg_._1686.
- Glycerol-3-phosphate + CDP-1,2-dihexadec-9-enoylglycerol <=> CMP + Phosphatidylglycerophosphate dihexadec-9-enoyl in the cytosol. Phosphatidylglycerol synthase (n-C16:1) (EC 2.7.8.5), encoded by 525365_._8_._peg_._1686.
- Glycerol-3-phosphate + fa11coa => CoA + 1-isoheptadecanoyl-sn-glycerol 3-phosphate in the cytosol. isoheptadecanoyl-glycerol-3-phosphate O-acyltransferase (EC 2.3.1.15), no gene assigned.
- fa11coa + 1-isoheptadecanoyl-sn-glycerol 3-phosphate => CoA + H+ + 1,2-diisoheptadecanoyl-sn-glycerol 3-phosphate in the cytosol. isoheptadecanoyl-1-acylglycerol-3-phosphate O-acyltransferase (EC 2.3.1.51), no gene assigned.
- CTP + 1,2-diisoheptadecanoyl-sn-glycerol 3-phosphate <=> PPi + H+ + CDP-1,2-diisoheptadecanoylglycerol in the cytosol. isoheptadecanoyl-phosphatidate cytidylyltransferase (EC 2.7.7.41), encoded by 525365_._8_._peg_._434.
- L-Serine + CDP-1,2-diisoheptadecanoylglycerol => CMP + 2 H+ + Diisoheptadecanoylphosphatidylserine in the cytosol. isoheptadecanoyl-CDPdiacylglycerol-serine O-phosphatidyltransferase (EC 2.7.8.8), no gene assigned.
- 2 H+ + Diisoheptadecanoylphosphatidylserine => CO2 + Diisoheptadecanoylphosphatidylethanolamine in the cytosol. isoheptadecanoyl-phosphatidylserine decarboxylase (EC 4.1.1.65), no gene assigned.
- H2O + 1,2-diisoheptadecanoyl-sn-glycerol 3-phosphate => Phosphate + H+ + 1,2-Diisoheptadecanoyl-sn-glycerol in the cytosol. isoheptadecanoyl-phosphatidic acid phosphatase (EC 3.1.3.4), no gene assigned.
- UDP-glucose + 1,2-Diisoheptadecanoyl-sn-glycerol => UDP + Monoglucosyl-1,2 diisoheptadecanoylglycerol in the cytosol. isoheptadecanoyl-UDP-glucosyltransferase (monoglucosyl), no gene assigned.
- UDP-glucose + Monoglucosyl-1,2 diisoheptadecanoylglycerol => UDP + Diglucosyl-1,2 diisoheptadecanoylglycerol in the cytosol. isoheptadecanoyl-UDP-glucosyltransferase (diglucosyl), no gene assigned.
- 24 CDPglycerol + Diglucosyl-1,2 diisoheptadecanoylglycerol <=> 24 CMP + 24 H+ + Isoheptadecanoyllipoteichoic acid (n=24), linked, unsubstituted in the cytosol. isoheptadecanoyl-lipoteichoic acid synthesis (n=24), linked, unsubstituted (EC 2.7.8.12), encoded by 525365_._8_._peg_._824.
- 24 UDP-glucose + Isoheptadecanoyllipoteichoic acid (n=24), linked, unsubstituted <=> 24 UDP + Isoheptadecanoyllipoteichoic acid (n=24), linked, glucose substituted in the cytosol. isoheptadecanoyl-lipoteichoic acid synthesis (n=24), linked, glucose substituted (EC 2.4.1.52), encoded by 525365_._8_._peg_._819.
- 24 ATP + 24 D-Alanine + Isoheptadecanoyllipoteichoic acid (n=24), linked, unsubstituted => 24 PPi + 24 AMP + 48 H+ + Isoheptadecanoyllipoteichoic acid (n=24), linked, D-alanine substituted in the cytosol. isoheptadecanoyl-lipoteichoic acid synthesis (n=24), unlinked, D-alanine substituted, encoded by 525365_._8_._peg_._965.
- 24 UDP-N-acetylglucosamine + Isoheptadecanoyllipoteichoic acid (n=24), linked, unsubstituted => 24 UDP + Isoheptadecanoyllipoteichoic acid (n=24), linked, N-acetyl-D-glucosamine in the cytosol. isoheptadecanoyl-lipoteichoic acid synthesis (n=24), linked, N-acetylglucosamine substituted (EC 2.7.8.-), no gene assigned.
- H2O + 2-Acyl-sn-glycero-3-phosphoethanolamine tetradecanoyl <=> H+ + Glycerophosphoethanolamine + Myristic acid in the cytosol. Lysophospholipase L2 (2-acylglycerophosphoethanolamine, n-C14:0) (EC 3.1.1.5), encoded by 525365_._8_._peg_._149.
- H2O + 1-Acyl-sn-glycero-3-phosphoethanolamine hexadec-9-enoyl <=> H+ + Glycerophosphoethanolamine + hexadecenoate in the cytosol. Lysophospholipase L1 (2-acylglycerophosphoethanolamine, n-C16:1) (periplasm) (EC 3.1.1.5), encoded by 525365_._8_._peg_._149.
- H2O + 2-Acyl-sn-glycero-3-phosphoethanolamine dodecanoyl <=> H+ + Glycerophosphoethanolamine + ddca in the cytosol. Lysophospholipase L2 (2-acylglycerophosphoethanolamine, n-C12:0) (EC 3.1.1.5), encoded by 525365_._8_._peg_._149.
- H2O + L-2-Lysophosphatidylethanolamine <=> H+ + Glycerophosphoethanolamine + octadecenoate in the cytosol. Lysophospholipase L1 (2-acylglycerophosphoethanolamine, n-C18:1) (periplasm) (EC 3.1.1.5), encoded by 525365_._8_._peg_._149.
- H2O + 2-Acyl-sn-glycero-3-phosphoethanolamine (n-C16:0) <=> H+ + Palmitate + Glycerophosphoethanolamine in the cytosol. Lysophospholipase L2 (2-acylglycerophosphoethanolamine, n-C16:0) (EC 3.1.1.5), encoded by 525365_._8_._peg_._149.
- H2O + 1-Acyl-sn-glycero-3-phosphoglycerol hexadecanoyl <=> H+ + Palmitate + Glycerophosphoglycerol in the cytosol. Lysophospholipase L1 (2-acylglycerophosphoglycerol, n-C16:0) (periplasm) (EC 3.1.1.5), encoded by 525365_._8_._peg_._149.
- H2O + 2-Acyl-sn-glycero-3-phosphoglycerol hexadecanoyl <=> H+ + Palmitate + Glycerophosphoglycerol in the cytosol. Lysophospholipase L2 (2-acylglycerophosphoglycerol, n-C16:0) (EC 3.1.1.5), encoded by 525365_._8_._peg_._149.
- H2O + 1-Acyl-sn-glycero-3-phosphoethanolamine hexadecanoyl <=> H+ + Palmitate + Glycerophosphoethanolamine in the cytosol. Lysophospholipase L1 (2-acylglycerophosphoethanolamine, n-C16:0) (periplasm) (EC 3.1.1.5), encoded by 525365_._8_._peg_._149.
- H2O + 2-Acyl-sn-glycero-3-phosphoethanolamine octadec-11-enoyl <=> H+ + Glycerophosphoethanolamine + octadecenoate in the cytosol. Lysophospholipase L2 (2-acylglycerophosphoethanolamine, n-C18:1) (EC 3.1.1.5), encoded by 525365_._8_._peg_._149.
- H2O + 2-Acyl-sn-glycero-3-phosphoethanolamine (n-C18:0) <=> H+ + Glycerophosphoethanolamine + ocdca in the cytosol. Lysophospholipase L2 (2-acylglycerophosphoethanolamine, n-C18:0) (EC 3.1.1.5), encoded by 525365_._8_._peg_._149.
- H2O + 1-Acyl-sn-glycero-3-phosphoethanolamine tetradecanoyl <=> H+ + Glycerophosphoethanolamine + Myristic acid in the cytosol. Lysophospholipase L1 (2-acylglycerophosphoethanolamine, n-C14:0) (periplasm) (EC 3.1.1.5), encoded by 525365_._8_._peg_._149.
- H2O + 1-Acyl-sn-glycero-3-phosphoethanolamine dodecanoyl <=> H+ + Glycerophosphoethanolamine + ddca in the cytosol. Lysophospholipase L1 (2-acylglycerophosphoethanolamine, n-C12:0) (periplasm) (EC 3.1.1.5), encoded by 525365_._8_._peg_._149.
- H2O + 1-Acyl-sn-glycero-3-phosphoethanolamine tetradec-7-enoyl <=> H+ + Glycerophosphoethanolamine + tetradecenoate in the cytosol. Lysophospholipase L1 (2-acylglycerophosphoethanolamine, n-C14:1) (periplasm) (EC 3.1.1.5), encoded by 525365_._8_._peg_._149.
- H2O + 2-Acyl-sn-glycero-3-phosphoethanolamine hexadec-9-enoyl <=> H+ + Glycerophosphoethanolamine + hexadecenoate in the cytosol. Lysophospholipase L2 (2-acylglycerophosphoethanolamine, n-C16:1) (EC 3.1.1.5), encoded by 525365_._8_._peg_._149.
- H2O + 1-Acyl-sn-glycero-3-phosphoglycerol hexadec-9-enoyl <=> H+ + Glycerophosphoglycerol + hexadecenoate in the cytosol. Lysophospholipase L1 (2-acylglycerophosphoglycerol, n-C16:1) (periplasm) (EC 3.1.1.5), encoded by 525365_._8_._peg_._149.
- H2O + 2-Acyl-sn-glycero-3-phosphoglycerol dodecanoyl <=> H+ + ddca + Glycerophosphoglycerol in the cytosol. Lysophospholipase L2 (2-acylglycerophosphoglycerol, n-C12:0) (EC 3.1.1.5), encoded by 525365_._8_._peg_._149.
- H2O + 1-Acyl-sn-glycero-3-phosphoglycerol dodecanoyl <=> H+ + ddca + Glycerophosphoglycerol in the cytosol. Lysophospholipase L1 (2-acylglycerophosphoglycerol, n-C12:0) (periplasm) (EC 3.1.1.5), encoded by 525365_._8_._peg_._149.
- H2O + 1-Acyl-sn-glycero-3-phosphoglycerol octadecanoyl <=> H+ + ocdca + Glycerophosphoglycerol in the cytosol. Lysophospholipase L1 (2-acylglycerophosphoglycerol, n-C18:0) (periplasm) (EC 3.1.1.5), encoded by 525365_._8_._peg_._149.
- H2O + 2-Acyl-sn-glycero-3-phosphoglycerol octadecanoyl <=> H+ + ocdca + Glycerophosphoglycerol in the cytosol. Lysophospholipase L2 (2-acylglycerophosphoglycerol, n-C18:0) (EC 3.1.1.5), encoded by 525365_._8_._peg_._149.
- H+ + ocdca + 1-Acyl-sn-glycero-3-phosphoglycerol octadecanoyl => H2O + Phosphatidylglycerol dioctadecanoyl in the cytosol. Phospholipase A2 (phosphatidylglycerol, n-C18:0) (periplasm) (EC 3.1.1.4), no gene assigned.
- 2 Phosphatidylglycerol dioctadecanoyl => Glycerol + Stearoylcardiolipin (B. subtilis) in the cytosol. stearoyl-cardiolipin synthase, no gene assigned.
- H+ + ocdca + 2-Acyl-sn-glycero-3-phosphoethanolamine (n-C18:0) => H2O + phosphatidylethanolamine dioctadecanoyl in the cytosol. Phospholipase A1 (phosphatidylethanolamine, n-C18:0) (periplasm) (EC 3.1.1.32), no gene assigned.
- H+ + ocdca + 2-octadecanoyl-sn-glycerol 3-phosphate => H2O + 1,2-dioctadecanoyl-sn-glycerol 3-phosphate in the cytosol. Phospholipase A1 (phosphatidate, n-C18:0) (periplasm) (EC 3.1.1.32), no gene assigned.
- CTP + 1,2-dioctadecanoyl-sn-glycerol 3-phosphate <=> PPi + H+ + CDP-1,2-dioctadecanoylglycerol in the cytosol. CDP-diacylglycerol synthetase (n-C18:0) (EC 2.7.7.41), encoded by 525365_._8_._peg_._434.
- L-Serine + CDP-1,2-dioctadecanoylglycerol => CMP + 2 H+ + phosphatidylserine dioctadecanoyl in the cytosol. Phosphatidylserine syntase (n-C18:0) (EC 2.7.8.8), no gene assigned.
- 2 H+ + phosphatidylserine dioctadecanoyl => CO2 + phosphatidylethanolamine dioctadecanoyl in the cytosol. Phosphatidylserine decarboxylase (n-C18:0) (EC 4.1.1.65), no gene assigned.
- ADP + 1,2-dioctadecanoyl-sn-glycerol 3-phosphate => ATP + 1,2-Diacyl-sn-glycerol dioctadecanoyl in the cytosol. diacylglycerol kinase (n-C18:0) (EC 2.7.1.107), no gene assigned.
- UDP-glucose + 1,2-Diacyl-sn-glycerol dioctadecanoyl => UDP + Monoglucosyl-1,2 distearoylglycerol in the cytosol. stearoyl-UDP-glucosyltransferase (monoglucosyl), no gene assigned.
- UDP-glucose + Monoglucosyl-1,2 distearoylglycerol => UDP + Diglucosyl-1,2 distearoylglycerol in the cytosol. stearoyl-UDP-glucosyltransferase (diglucosyl), no gene assigned.
- 24 CDPglycerol + Diglucosyl-1,2 distearoylglycerol <=> 24 CMP + 24 H+ + Stearoyllipoteichoic acid (n=24), linked, unsubstituted in the cytosol. stearoyl-lipoteichoic acid synthesis (n=24), linked, unsubstituted (EC 2.7.8.12), encoded by 525365_._8_._peg_._824.
- 24 UDP-glucose + Stearoyllipoteichoic acid (n=24), linked, unsubstituted <=> 24 UDP + Stearoyllipoteichoic acid (n=24), linked, glucose substituted in the cytosol. stearoyl-lipoteichoic acid synthesis (n=24), linked, glucose substituted (EC 2.4.1.52), encoded by 525365_._8_._peg_._819.
- 24 ATP + 24 D-Alanine + Stearoyllipoteichoic acid (n=24), linked, unsubstituted => 24 PPi + 24 AMP + 48 H+ + Stearoyllipoteichoic acid (n=24), linked, D-alanine substituted in the cytosol. stearoyl-lipoteichoic acid synthesis (n=24), unlinked, D-alanine substituted, encoded by 525365_._8_._peg_._965.
- 24 UDP-N-acetylglucosamine + Stearoyllipoteichoic acid (n=24), linked, unsubstituted => 24 UDP + Stearoyllipoteichoic acid (n=24), linked, N-acetyl-D-glucosamine in the cytosol. stearoyl-lipoteichoic acid synthesis (n=24), linked, N-acetylglucosamine substituted (EC 2.7.8.-), no gene assigned.
- H2O + 1-Acyl-sn-glycero-3-phosphoglycerol tetradec-7-enoyl <=> H+ + Glycerophosphoglycerol + tetradecenoate in the cytosol. Lysophospholipase L1 (2-acylglycerophosphoglycerol, n-C14:1) (periplasm) (EC 3.1.1.5), encoded by 525365_._8_._peg_._149.
- H2O + 2-Acyl-sn-glycero-3-phosphoglycerol tetradecanoyl <=> H+ + Glycerophosphoglycerol + Myristic acid in the cytosol. Lysophospholipase L2 (2-acylglycerophosphoglycerol, n-C14:0) (EC 3.1.1.5), encoded by 525365_._8_._peg_._149.
- H2O + 2-Acyl-sn-glycero-3-phosphoglycerol octadec-11-enoyl <=> H+ + Glycerophosphoglycerol + octadecenoate in the cytosol. Lysophospholipase L2 (2-acylglycerophosphoglycerol, n-C18:1) (EC 3.1.1.5), encoded by 525365_._8_._peg_._149.
- H2O + 1-Acyl-sn-glycero-3-phosphoglycerol tetradecanoyl <=> H+ + Glycerophosphoglycerol + Myristic acid in the cytosol. Lysophospholipase L1 (2-acylglycerophosphoglycerol, n-C14:0) (periplasm) (EC 3.1.1.5), encoded by 525365_._8_._peg_._149.
- H2O + 1-Acyl-sn-glycero-3-phosphoglycerol octadec-11-enoyl <=> H+ + Glycerophosphoglycerol + octadecenoate in the cytosol. Lysophospholipase L1 (2-acylglycerophosphoglycerol, n-C18:1) (periplasm) (EC 3.1.1.5), encoded by 525365_._8_._peg_._149.
- H2O + 2-Acyl-sn-glycero-3-phosphoglycerol hexadec-9-enoyl <=> H+ + Glycerophosphoglycerol + hexadecenoate in the cytosol. Lysophospholipase L2 (2-acylglycerophosphoglycerol, n-C16:1) (EC 3.1.1.5), encoded by 525365_._8_._peg_._149.
- L-Serine + CDP-1,2-dianteisoheptadecanoylglycerol => CMP + 2 H+ + Dianteisoheptadecanoylphosphatidylserine in the cytosol. anteisoheptadecanoyl-CDPdiacylglycerol-serine O-phosphatidyltransferase (EC 2.7.8.8), no gene assigned.
- 2 H+ + Dianteisoheptadecanoylphosphatidylserine => CO2 + Dianteisoheptadecanoylphosphatidylethanolamine in the cytosol. anteisoheptadecanoyl-phosphatidylserine decarboxylase (EC 4.1.1.65), no gene assigned.
- ADP + 1,2-dianteisoheptadecanoyl-sn-glycerol 3-phosphate => ATP + 1,2-Dianteisoheptadecanoyl-sn-glycerol in the cytosol. anteisoheptadecanoyl-Diacylglycerol kinase (EC 2.7.1.107), no gene assigned.
- UDP-glucose + 1,2-Dianteisoheptadecanoyl-sn-glycerol => UDP + Monoglucosyl-1,2 dianteisoheptadecanoylglycerol in the cytosol. anteisoheptadecanoyl-UDP-glucosyltransferase (monoglucosyl), no gene assigned.
- UDP-glucose + Monoglucosyl-1,2 dianteisoheptadecanoylglycerol => UDP + Diglucosyl-1,2 dianteisoheptadecanoylglycerol in the cytosol. anteisoheptadecanoyl-UDP-glucosyltransferase (diglucosyl), no gene assigned.
- 24 CDPglycerol + Diglucosyl-1,2 dianteisoheptadecanoylglycerol <=> 24 CMP + 24 H+ + Anteisoheptadecanoyllipoteichoic acid (n=24), linked, unsubstituted in the cytosol. anteisoheptadecanoyl-lipoteichoic acid synthesis (n=24), linked, unsubstituted (EC 2.7.8.12), encoded by 525365_._8_._peg_._824.
- 24 UDP-glucose + Anteisoheptadecanoyllipoteichoic acid (n=24), linked, unsubstituted <=> 24 UDP + Anteisoheptadecanoyllipoteichoic acid (n=24), linked, glucose substituted in the cytosol. anteisoheptadecanoyl-lipoteichoic acid synthesis (n=24), linked, glucose substituted (EC 2.4.1.52), encoded by 525365_._8_._peg_._819.
- 24 ATP + 24 D-Alanine + Anteisoheptadecanoyllipoteichoic acid (n=24), linked, unsubstituted => 24 PPi + 24 AMP + 48 H+ + Anteisoheptadecanoyllipoteichoic acid (n=24), linked, D-alanine substituted in the cytosol. anteisoheptadecanoyl-lipoteichoic acid synthesis (n=24), unlinked, D-alanine substituted, encoded by 525365_._8_._peg_._965.
- 24 UDP-N-acetylglucosamine + Anteisoheptadecanoyllipoteichoic acid (n=24), linked, unsubstituted => 24 UDP + Anteisoheptadecanoyllipoteichoic acid (n=24), linked, N-acetyl-D-glucosamine in the cytosol. anteisoheptadecanoyl-lipoteichoic acid synthesis (n=24), linked, N-acetylglucosamine substituted (EC 2.7.8.-), no gene assigned.
- CoA + 2 H+ + 12-methyl-tetra-decanoyl-ACP <=> fa4coa + ACP in the cytosol. 12-methyl-tetra-decanoyl-ACP:[acyl-carrier-protein] transferase (EC 2.3.1.0), encoded by 525365_._8_._peg_._111.
- CoA + 2 H+ + 12-methyl-tridecanoyl-ACP <=> fa1coa + ACP in the cytosol. 12-methyl-tridecanoyl-ACP:[acyl-carrier-protein] transferase (EC 2.3.1.0), encoded by 525365_._8_._peg_._111.
- CoA + 2 H+ + 15-methyl-hexa-decanoyl-ACP <=> fa11coa + ACP in the cytosol. 15-methyl-hexa-decanoyl-ACP:[acyl-carrier-protein] transferase (EC 2.3.1.0), encoded by 525365_._8_._peg_._111.
- CoA + 2 H+ + 14-methyl-pentadecanoyl-ACP <=> fa6coa + ACP in the cytosol. 14-methyl-pentadecanoyl-ACP:[acyl-carrier-protein] transferase (EC 2.3.1.0), encoded by 525365_._8_._peg_._111.
- Isovaleryl-CoA + ACP <=> CoA + H+ + isovaleryl-ACP in the cytosol. 3-methylbutanoyl-CoA:[acyl-carrier-protein] transferase (EC 2.3.1.0), encoded by 525365_._8_._peg_._111.
- Malonyl-acyl-carrierprotein- + isovaleryl-ACP => CO2 + ACP + 5-methyl-3-oxo-hexanoyl-ACP in the cytosol. 3-methylbutanoyl-ACP:malonyl-[acyl-carrier-protein] C-acyltransferase (decarboxylating) (EC 2.3.1.0), encoded by 525365_._8_._peg_._109 and 525365_._8_._peg_._113.
- NADPH + H+ + 5-methyl-3-oxo-hexanoyl-ACP => NADP + 5-methyl-3-hydroxy-hexanoyl-ACP in the cytosol. 5-methyl-3-oxo-hexanoyl-ACP:NADP+ oxidoreductase (EC 1.1.1.0), no gene assigned.
- 5-methyl-3-hydroxy-hexanoyl-ACP => H2O + 5-methyl-trans-hex-2-enoyl-ACP in the cytosol. 5-methyl-3-hydroxy-hexanoyl-ACP hydro-lyase (EC 4.2.1.0), no gene assigned.
- NADH + H+ + 5-methyl-trans-hex-2-enoyl-ACP => NAD + 5-methyl-hexanoyl-ACP in the cytosol. 5-methyl-trans-hex-2-enoyl-ACP:NAD+ oxidoreductase (A-specific) (EC 1.3.1.0), encoded by 525365_._8_._peg_._119.
- Malonyl-acyl-carrierprotein- + 5-methyl-hexanoyl-ACP => CO2 + ACP + 7-methyl-3-oxo-octanoyl-ACP in the cytosol. 5-methyl-hexanoyl-ACP:malonyl-[acyl-carrier-protein] C-acyltransferase (decarboxylating) (EC 2.3.1.0), encoded by 525365_._8_._peg_._109 and 525365_._8_._peg_._113.
- NADPH + H+ + 7-methyl-3-oxo-octanoyl-ACP => NADP + 7-methyl-3-hydroxy-octanoyl-ACP in the cytosol. 7-methyl-3-oxo-octanoyl-ACP:NADP+ oxidoreductase (EC 1.1.1.0), no gene assigned.
- 7-methyl-3-hydroxy-octanoyl-ACP => H2O + 7-methyl-trans-oct-2-enoyl-ACP in the cytosol. 7-methyl-3-hydroxy-octanoyl-ACP hydro-lyase (EC 4.2.1.0), no gene assigned.
- NADH + H+ + 7-methyl-trans-oct-2-enoyl-ACP => NAD + 7-methyl-octanoyl-ACP in the cytosol. 7-methyl-trans-oct-2-enoyl-ACP:NAD+ oxidoreductase (A-specific) (EC 1.3.1.0), encoded by 525365_._8_._peg_._119.
- Malonyl-acyl-carrierprotein- + 7-methyl-octanoyl-ACP => CO2 + ACP + 9-methyl-3-oxo-decanoyl-ACP in the cytosol. 7-methyl-octanoyl-ACP:malonyl-[acyl-carrier-protein] C-acyltransferase (decarboxylating) (EC 2.3.1.0), encoded by 525365_._8_._peg_._109 and 525365_._8_._peg_._113.
- NADPH + H+ + 9-methyl-3-oxo-decanoyl-ACP => NADP + 9-methyl-3-hydroxy-decanoyl-ACP in the cytosol. 9-methyl-3-oxo-decanoyl-ACP:NADP+ oxidoreductase (EC 1.1.1.0), no gene assigned.
- 9-methyl-3-hydroxy-decanoyl-ACP => H2O + 9-methyl-trans-dec-2-enoyl-ACP in the cytosol. 9-methyl-3-hydroxy-decanoyl-ACP hydro-lyase (EC 4.2.1.0), no gene assigned.
- NADH + H+ + 9-methyl-trans-dec-2-enoyl-ACP => NAD + 9-methyl-decanoyl-ACP in the cytosol. 9-methyl-trans-dec-2-enoyl-ACP:NAD+ oxidoreductase (A-specific) (EC 1.3.1.0), encoded by 525365_._8_._peg_._119.
- Malonyl-acyl-carrierprotein- + 9-methyl-decanoyl-ACP => CO2 + ACP + 11-methyl-3-oxo-dodecanoyl-ACP in the cytosol. 9-methyl-decanoyl-ACP:malonyl-[acyl-carrier-protein] C-acyltransferase (decarboxylating) (EC 2.3.1.0), encoded by 525365_._8_._peg_._109 and 525365_._8_._peg_._113.
- NADPH + H+ + 11-methyl-3-oxo-dodecanoyl-ACP => NADP + 11-methyl-3-hydroxy-dodecanoyl-ACP in the cytosol. 11-methyl-3-oxo-dodecanoyl-ACP:NADP+ oxidoreductase (EC 1.1.1.0), no gene assigned.
- 11-methyl-3-hydroxy-dodecanoyl-ACP => H2O + 11-methyl-trans-dodec-2-enoyl-ACP in the cytosol. 11-methyl-3-hydroxy-dodecanoyl-ACP hydro-lyase (EC 4.2.1.0), no gene assigned.
- NADH + H+ + 11-methyl-trans-dodec-2-enoyl-ACP => NAD + 11-methyl-dodecanoyl-ACP in the cytosol. 11-methyl-trans-dodec-2-enoyl-ACP:NAD+ oxidoreductase (A-specific) (EC 1.3.1.0), encoded by 525365_._8_._peg_._119.